Pathway: Metabolic pathways - Alkalicoccobacillus gibsonii (part 4 of 7)
KEGG pathway bgi01100
Organism: Alkalicoccobacillus gibsonii (Prokaryotes > Bacteria > Bacilli > Alkalicoccobacillus)
Genes are placed on KEGG's reference pathway by orthology. The organism may not use every step.

Pimeloyl-ACP biosynthesis, BioC-BioH pathway, malonyl-ACP => pimeloyl-ACP (module M00572, partly present)
9. Enoylpimeloyl-[acp] methyl ester <=> Pimeloyl-[acyl-carrier protein] methyl ester. Enoylpimeloyl-[acp] methyl ester + NADPH + H+ <=> Pimeloyl-[acyl-carrier protein] methyl ester + NADP+ (R10122, EC 1.3.1.10). Catalysed by enoyl-[acyl-carrier protein] reductase I: BGM20_00085.
10. Pimeloyl-[acyl-carrier protein] methyl ester <=> Pimeloyl-[acyl-carrier protein]. Reaction R09725. No gene is listed for this step.

Shikimate pathway, phosphoenolpyruvate + erythrose-4P => chorismate (module M00022, partly present)
1. Phosphoenolpyruvate + D-Erythrose 4-phosphate <=> 2-Dehydro-3-deoxy-D-arabino-heptonate 7-phosphate. Phosphoenolpyruvate + D-Erythrose 4-phosphate + H2O <=> 2-Dehydro-3-deoxy-D-arabino-heptonate 7-phosphate + Orthophosphate (R01826, EC 2.5.1.54). Catalysed by 3-deoxy-7-phosphoheptulonate synthase / chorismate mutase: BGM20_08840.
2. 2-Dehydro-3-deoxy-D-arabino-heptonate 7-phosphate <=> 3-Dehydroquinate. 2-Dehydro-3-deoxy-D-arabino-heptonate 7-phosphate <=> 3-Dehydroquinate + Orthophosphate (R03083, EC 4.2.3.4). Catalysed by 3-dehydroquinate synthase: BGM20_05065.
3. 3-Dehydroquinate <=> 3-Dehydroshikimate. 3-Dehydroquinate <=> 3-Dehydroshikimate + H2O (R03084, EC 4.2.1.10). Catalysed by 3-dehydroquinate dehydratase I: BGM20_05265; 3-dehydroquinate dehydratase II: BGM20_05995.
4. 3-Dehydroshikimate <=> Shikimate. Shikimate + NADP+ <=> 3-Dehydroshikimate + NADPH + H+ (R02413, EC 1.1.1.25). Catalysed by shikimate dehydrogenase: BGM20_06610.
5. Shikimate <=> Shikimate 3-phosphate. Reaction R02412. No gene is listed for this step.
6. Shikimate 3-phosphate <=> 5-O-(1-Carboxyvinyl)-3-phosphoshikimate. Phosphoenolpyruvate + Shikimate 3-phosphate <=> Orthophosphate + 5-O-(1-Carboxyvinyl)-3-phosphoshikimate (R03460, EC 2.5.1.19). Catalysed by 3-phosphoshikimate 1-carboxyvinyltransferase: BGM20_05015.
7. 5-O-(1-Carboxyvinyl)-3-phosphoshikimate <=> Chorismate. 5-O-(1-Carboxyvinyl)-3-phosphoshikimate <=> Chorismate + Orthophosphate (R01714, EC 4.2.3.5). Catalysed by chorismate synthase: BGM20_05070.

Tryptophan biosynthesis, chorismate => tryptophan (module M00023, partly present)
1. Chorismate <=> Anthranilate. Chorismate + Ammonia <=> Anthranilate + Pyruvate + H2O (R00985, EC 4.1.3.27). Catalysed by anthranilate synthase component I: BGM20_05055. Alternatively: Chorismate + L-Glutamine <=> Anthranilate + Pyruvate + L-Glutamate (R00986, EC 4.1.3.27). Catalysed by anthranilate synthase component I: BGM20_05055.
2. Anthranilate <=> N-(5-Phospho-D-ribosyl)anthranilate. N-(5-Phospho-D-ribosyl)anthranilate + Diphosphate <=> Anthranilate + 5-Phospho-alpha-D-ribose 1-diphosphate (R01073, EC 2.4.2.18). Catalysed by anthranilate phosphoribosyltransferase: BGM20_05050.
3. N-(5-Phospho-D-ribosyl)anthranilate <=> 1-(2-Carboxyphenylamino)-1-deoxy-D-ribulose 5-phosphate (R03509, EC 5.3.1.24). Catalysed by phosphoribosylanthranilate isomerase: BGM20_05040.
4. 1-(2-Carboxyphenylamino)-1-deoxy-D-ribulose 5-phosphate <=> Indoleglycerol phosphate. 1-(2-Carboxyphenylamino)-1-deoxy-D-ribulose 5-phosphate <=> Indoleglycerol phosphate + CO2 + H2O (R03508, EC 4.1.1.48). Catalysed by indole-3-glycerol phosphate synthase: BGM20_05045.
5. Indoleglycerol phosphate <=> L-Tryptophan. L-Serine + Indoleglycerol phosphate <=> L-Tryptophan + D-Glyceraldehyde 3-phosphate + H2O (R02722, EC 4.2.1.20). Catalysed by tryptophan synthase alpha chain: BGM20_05030; tryptophan synthase beta chain: BGM20_05035.

De novo pyrimidine biosynthesis, glutamine (+ PRPP) => UMP (module M00051, partly present)
1. L-Glutamine <=> Carbamoyl phosphate. 2 ATP + L-Glutamine + HCO3- + H2O <=> 2 ADP + Orthophosphate + L-Glutamate + Carbamoyl phosphate (R00575, EC 6.3.5.5). Catalysed by carbamoyl-phosphate synthase large subunit: BGM20_02150, BGM20_20915; carbamoyl-phosphate synthase small subunit: BGM20_02145, BGM20_20910.
2. Carbamoyl phosphate <=> N-Carbamoyl-L-aspartate. Carbamoyl phosphate + L-Aspartate <=> Orthophosphate + N-Carbamoyl-L-aspartate (R01397, EC 2.1.3.2). Catalysed by aspartate carbamoyltransferase catalytic subunit: BGM20_02135.
3. N-Carbamoyl-L-aspartate <=> (S)-Dihydroorotate. (S)-Dihydroorotate + H2O <=> N-Carbamoyl-L-aspartate (R01993, EC 3.5.2.3). Catalysed by dihydroorotase: BGM20_02140.
4. (S)-Dihydroorotate <=> Orotate. (S)-Dihydroorotate + NAD+ <=> Orotate + H+ + NADH (R01869, EC 1.3.1.14). Catalysed by dihydroorotate dehydrogenase electron transfer subunit: BGM20_02155; dihydroorotate dehydrogenase (NAD+) catalytic subunit: BGM20_02160.
5. Orotate + 5-Phospho-alpha-D-ribose 1-diphosphate <=> Orotidine 5'-phosphate. Orotidine 5'-phosphate + Diphosphate <=> Orotate + 5-Phospho-alpha-D-ribose 1-diphosphate (R01870, EC 2.4.2.10). Catalysed by orotate phosphoribosyltransferase: BGM20_02170.
6. Orotidine 5'-phosphate <=> UMP. Orotidine 5'-phosphate <=> UMP + CO2 (R00965, EC 4.1.1.23). Catalysed by orotidine-5'-phosphate decarboxylase: BGM20_02165.

Leucine degradation, leucine => acetoacetate + acetyl-CoA (module M00036, partly present)
1. L-Leucine <=> 4-Methyl-2-oxopentanoate. L-Leucine + 2-Oxoglutarate <=> 4-Methyl-2-oxopentanoate + L-Glutamate (R01090, EC 2.6.1.42). Catalysed by branched-chain amino acid aminotransferase: BGM20_13555, BGM20_16230.
2. 4-Methyl-2-oxopentanoate + Enzyme N6-(lipoyl)lysine => [Dihydrolipoyllysine-residue (2-methylpropanoyl)transferase] S-(3-methylbutanoyl)dihydrolipoyllysine. 4-Methyl-2-oxopentanoate + Thiamin diphosphate <=> 3-Methyl-1-hydroxybutyl-ThPP + CO2 (R07601, EC 1.2.4.4). Catalysed by 2-oxoisovalerate dehydrogenase E1 component subunit alpha: BGM20_05770; 2-oxoisovalerate dehydrogenase E1 component subunit beta: BGM20_05765. Then: 3-Methyl-1-hydroxybutyl-ThPP + Enzyme N6-(lipoyl)lysine <=> [Dihydrolipoyllysine-residue (2-methylpropanoyl)transferase] S-(3-methylbutanoyl)dihydrolipoyllysine + Thiamin diphosphate (R07602, EC 1.2.4.4). Catalysed by 2-oxoisovalerate dehydrogenase E1 component subunit alpha: BGM20_05770; 2-oxoisovalerate dehydrogenase E1 component subunit beta: BGM20_05765.
3. [Dihydrolipoyllysine-residue (2-methylpropanoyl)transferase] S-(3-methylbutanoyl)dihydrolipoyllysine <=> 3-Methylbutanoyl-CoA + Enzyme N6-(dihydrolipoyl)lysine. 3-Methylbutanoyl-CoA + Enzyme N6-(dihydrolipoyl)lysine <=> CoA + [Dihydrolipoyllysine-residue (2-methylpropanoyl)transferase] S-(3-methylbutanoyl)dihydrolipoyllysine (R04097, EC 2.3.1.168). Catalysed by 2-oxoisovalerate dehydrogenase E2 component (dihydrolipoyl transacylase): BGM20_05760.
4. Enzyme N6-(dihydrolipoyl)lysine <=> Enzyme N6-(lipoyl)lysine. Reaction R07618 (BGM20_01675, BGM20_05775, BGM20_19225), as in step 6 of module M00009.
5. From the product of step 3: 3-Methylbutanoyl-CoA <=> 3-Methylcrotonyl-CoA. Reaction R04095. No gene is listed for this step.
6. 3-Methylcrotonyl-CoA <=> 3-Methylglutaconyl-CoA. Reaction R04138. No gene is listed for this step.
7. 3-Methylglutaconyl-CoA <=> (S)-3-Hydroxy-3-methylglutaryl-CoA. Reaction R02085. No gene is listed for this step.
8. (S)-3-Hydroxy-3-methylglutaryl-CoA <=> Acetoacetate. (S)-3-Hydroxy-3-methylglutaryl-CoA <=> Acetyl-CoA + Acetoacetate (R01360, EC 4.1.3.4). Catalysed by hydroxymethylglutaryl-CoA lyase: BGM20_03665.

Adenine ribonucleotide degradation, AMP => Urate (module M00958, partly present)
1. AMP <=> IMP. Reaction R00181. No gene is listed for this step.
2. IMP <=> Inosine. IMP + H2O <=> Inosine + Orthophosphate (R01126, EC 3.1.3.5). Catalysed by 5'-nucleotidase: BGM20_10285; 2',3'-cyclic-nucleotide 2'-phosphodiesterase / 3'-nucleotidase / 5'-nucleotidase: cpdB (BGM20_19095).
3. From the substrate of step 1: AMP <=> Adenosine. AMP + H2O <=> Adenosine + Orthophosphate (R00183, EC 3.1.3.5). Catalysed by 5'-nucleotidase: BGM20_10285; 2',3'-cyclic-nucleotide 2'-phosphodiesterase / 3'-nucleotidase / 5'-nucleotidase: cpdB.
4. Adenosine <=> Inosine. Adenosine + H2O <=> Inosine + Ammonia (R01560, EC 3.5.4.4). Catalysed by purine-nucleoside/S-methyl-5'-thioadenosine phosphorylase / adenosine deaminase: BGM20_02075.
5. Inosine <=> Hypoxanthine. Inosine + Orthophosphate <=> Hypoxanthine + alpha-D-Ribose 1-phosphate (R01863, EC 2.4.2.1). Catalysed by purine-nucleoside phosphorylase: BGM20_05470; purine-nucleoside phosphorylase: BGM20_04405; purine-nucleoside/S-methyl-5'-thioadenosine phosphorylase / adenosine deaminase: BGM20_02075.
6. Hypoxanthine <=> Xanthine. Hypoxanthine + NAD+ + H2O <=> Xanthine + NADH + H+ (R01768, EC 1.17.1.4). Catalysed by xanthine dehydrogenase molybdenum-binding subunit: BGM20_10345.
7. Xanthine <=> Urate. Xanthine + NAD+ + H2O <=> Urate + NADH + H+ (R02103, EC 1.17.1.4). Catalysed by xanthine dehydrogenase molybdenum-binding subunit: BGM20_10345.

Purine degradation, xanthine => urea (module M00546, partly present)
1. Xanthine <=> Urate. Reaction R02103 (BGM20_10345), as in step 7 of module M00958.
2. Urate <=> 5-Hydroxyisourate. Urate + Oxygen + H2O <=> 5-Hydroxyisourate + Hydrogen peroxide (R02106, EC 1.7.3.3). Catalysed by urate oxidase / 2-oxo-4-hydroxy-4-carboxy-5-ureidoimidazoline decarboxylase: BGM20_10325.
3. 5-Hydroxyisourate <=> 5-Hydroxy-2-oxo-4-ureido-2,5-dihydro-1H-imidazole-5-carboxylate. 5-Hydroxyisourate + H2O <=> 5-Hydroxy-2-oxo-4-ureido-2,5-dihydro-1H-imidazole-5-carboxylate (R06601, EC 3.5.2.17). Catalysed by 5-hydroxyisourate hydrolase: BGM20_10330.
4. 5-Hydroxy-2-oxo-4-ureido-2,5-dihydro-1H-imidazole-5-carboxylate <=> (S)-Allantoin. 5-Hydroxy-2-oxo-4-ureido-2,5-dihydro-1H-imidazole-5-carboxylate <=> (S)-Allantoin + CO2 (R06604, EC 4.1.1.97). Catalysed by urate oxidase / 2-oxo-4-hydroxy-4-carboxy-5-ureidoimidazoline decarboxylase: BGM20_10325.
5. (S)-Allantoin <=> Allantoate. (S)-Allantoin + H2O <=> Allantoate (R02425, EC 3.5.2.5). Catalysed by allantoinase: BGM20_10305.
6. Allantoate <=> Urea. Reaction R02422. No gene is listed for this step.

Glycine cleavage system (module M00621, partly present)
1. Glycine + Lipoylprotein <=> [Protein]-S8-aminomethyldihydrolipoyllysine + CO2 (R03425, EC 1.4.4.2). Catalysed by glycine cleavage system P protein (glycine dehydrogenase) subunit 1: BGM20_06040.
2. [Protein]-S8-aminomethyldihydrolipoyllysine + Tetrahydrofolate <=> Dihydrolipoylprotein + 5,10-Methylenetetrahydrofolate + Ammonia (R04125, EC 2.1.2.10). Catalysed by glycine cleavage system T protein (aminomethyltransferase): BGM20_06045.
3. Dihydrolipoylprotein <=> Lipoylprotein. Dihydrolipoylprotein + NAD+ <=> Lipoylprotein + NADH + H+ (R03815, EC 1.8.1.4). Catalysed by dihydrolipoyl dehydrogenase: BGM20_01675, BGM20_05775, BGM20_19225.
4. From the substrate of step 2: Glycine + Tetrahydrofolate <=> Ammonia + 5,10-Methylenetetrahydrofolate. Glycine + Tetrahydrofolate + NAD+ <=> 5,10-Methylenetetrahydrofolate + Ammonia + CO2 + NADH + H+ (R01221, EC 1.4.1.27). Catalysed by glycine cleavage system P protein (glycine dehydrogenase) subunit 1: BGM20_06040; dihydrolipoyl dehydrogenase: BGM20_01675, BGM20_05775, BGM20_19225; glycine cleavage system T protein (aminomethyltransferase): BGM20_06045; glycine cleavage system H protein: BGM20_10510.

Galacturonate degradation, bacteria, galacturonate => pyruvate + glyceraldehyde-3P (module M00631, partly present)
1. D-Galacturonate <=> D-Tagaturonate (R01983, EC 5.3.1.12). Catalysed by glucuronate isomerase: BGM20_00430.
2. D-Tagaturonate <=> D-Altronate. D-Altronate + NAD+ <=> D-Tagaturonate + NADH + H+ (R02555, EC 1.1.1.58). Catalysed by tagaturonate reductase: BGM20_00470.
3. D-Altronate <=> 2-Dehydro-3-deoxy-D-gluconate. D-Altronate <=> 2-Dehydro-3-deoxy-D-gluconate + H2O (R01540, EC 4.2.1.7). Catalysed by altronate hydrolase: BGM20_00475.
4. 2-Dehydro-3-deoxy-D-gluconate <=> 2-Dehydro-3-deoxy-6-phospho-D-gluconate. ATP + 2-Dehydro-3-deoxy-D-gluconate <=> ADP + 2-Dehydro-3-deoxy-6-phospho-D-gluconate (R01541, EC 2.7.1.45). Catalysed by 2-dehydro-3-deoxygluconokinase: BGM20_04765.
5. 2-Dehydro-3-deoxy-6-phospho-D-gluconate <=> Pyruvate + D-Glyceraldehyde 3-phosphate. Reaction R05605. No gene is listed for this step.

Glycogen biosynthesis, glucose-1P => glycogen/starch (module M00854, partly present)
1. D-Glucose 1-phosphate <=> UDP-glucose. Reaction R00289 (BGM20_03640, BGM20_09380, BGM20_11990), as in step 3 of module M00549.
2. UDP-glucose <=> Amylose. UDP-glucose + Amylose <=> UDP + Amylose (R00292, EC 2.4.1.11). Catalysed by glycogen synthase: BGM20_06230.
3. From the substrate of step 1: D-Glucose 1-phosphate <=> ADP-glucose. ATP + D-Glucose 1-phosphate <=> Diphosphate + ADP-glucose (R00948, EC 2.7.7.27). Catalysed by glucose-1-phosphate adenylyltransferase: BGM20_09435, BGM20_09440.
4. ADP-glucose <=> Amylose. ADP-glucose + Amylose <=> ADP + Amylose (R02421, EC 2.4.1.21). Catalysed by starch synthase: BGM20_09430.
5. Amylose <=> Starch. Reaction R02110. No gene is listed for this step.

Guanine ribonucleotide degradation, GMP => Urate (module M00959, partly present)
1. GMP <=> Guanosine. GMP + H2O <=> Guanosine + Orthophosphate (R01227, EC 3.1.3.5). Catalysed by 5'-nucleotidase: BGM20_10285; 2',3'-cyclic-nucleotide 2'-phosphodiesterase / 3'-nucleotidase / 5'-nucleotidase: cpdB.
2. Guanosine <=> Guanine. Guanosine + Orthophosphate <=> Guanine + alpha-D-Ribose 1-phosphate (R02147, EC 2.4.2.1). Catalysed by purine-nucleoside phosphorylase: BGM20_05470; purine-nucleoside phosphorylase: BGM20_04405; purine-nucleoside/S-methyl-5'-thioadenosine phosphorylase / adenosine deaminase: BGM20_02075.
3. Guanine <=> Xanthine. Guanine + H2O <=> Xanthine + Ammonia (R01676, EC 3.5.4.3). Catalysed by guanine deaminase: BGM20_00905.
4. Xanthine <=> Urate. Reaction R02103 (BGM20_10345), as in step 7 of module M00958.

Phenylalanine biosynthesis, chorismate => phenylpyruvate => phenylalanine (module M00024, partly present)
1. Chorismate <=> Prephenate (R01715, EC 5.4.99.5). Catalysed by chorismate mutase: BGM20_05060; chorismate mutase: BGM20_07875; 3-deoxy-7-phosphoheptulonate synthase / chorismate mutase: BGM20_08840.
2. Prephenate <=> Phenylpyruvate. Prephenate <=> Phenylpyruvate + H2O + CO2 (R01373, EC 4.2.1.51). Catalysed by prephenate dehydratase: BGM20_07870.
3. Phenylpyruvate <=> L-Phenylalanine. L-Phenylalanine + 2-Oxoglutarate <=> Phenylpyruvate + L-Glutamate (R00694, EC 2.6.1.1, 2.6.1.9). Catalysed by aspartate aminotransferase: BGM20_04900; histidinol-phosphate aminotransferase: BGM20_05025; aspartate aminotransferase: BGM20_20065.

Tyrosine biosynthesis, chorismate => HPP => tyrosine (module M00025, partly present)
1. Chorismate <=> Prephenate. Reaction R01715 (BGM20_05060, BGM20_07875, BGM20_08840), as in step 1 of module M00024.
2. Prephenate <=> 3-(4-Hydroxyphenyl)pyruvate. Prephenate + NAD+ <=> 3-(4-Hydroxyphenyl)pyruvate + CO2 + NADH + H+ (R01728, EC 1.3.1.12). Catalysed by prephenate dehydrogenase: BGM20_05020.
3. 3-(4-Hydroxyphenyl)pyruvate <=> L-Tyrosine. L-Tyrosine + 2-Oxoglutarate <=> 3-(4-Hydroxyphenyl)pyruvate + L-Glutamate (R00734, EC 2.6.1.1, 2.6.1.9). Catalysed by aspartate aminotransferase: BGM20_04900; histidinol-phosphate aminotransferase: BGM20_05025; aspartate aminotransferase: BGM20_20065.

GABA (gamma-Aminobutyrate) shunt (module M00027, partly present)
1. L-Glutamate <=> 4-Aminobutanoate. Reaction R00261. No gene is listed for this step.
2. 4-Aminobutanoate <=> Succinate semialdehyde. 4-Aminobutanoate + 2-Oxoglutarate <=> Succinate semialdehyde + L-Glutamate (R01648, EC 2.6.1.19). Catalysed by 4-aminobutyrate aminotransferase / (S)-3-amino-2-methylpropionate transaminase / 5-aminovalerate transaminase: BGM20_17025.
3. Succinate semialdehyde <=> Succinate. Succinate semialdehyde + NAD+ + H2O <=> Succinate + NADH + H+ (R00713, EC 1.2.1.16). Catalysed by succinate-semialdehyde dehydrogenase / glutarate-semialdehyde dehydrogenase: gabD (BGM20_17030). Alternatively: Succinate semialdehyde + NADP+ + H2O <=> Succinate + NADPH + H+ (R00714, EC 1.2.1.16, 1.2.1.79). Catalysed by succinate-semialdehyde dehydrogenase / glutarate-semialdehyde dehydrogenase: gabD.

Coenzyme M biosynthesis (module M00358, partly present)
1. Phosphoenolpyruvate <=> (2R)-O-Phospho-3-sulfolactate. (2R)-O-Phospho-3-sulfolactate <=> Sulfite + Phosphoenolpyruvate (R07476, EC 4.4.1.19). Catalysed by phosphosulfolactate synthase: BGM20_20755.
2. (2R)-O-Phospho-3-sulfolactate <=> (2R)-3-Sulfolactate. (2R)-O-Phospho-3-sulfolactate + H2O <=> (2R)-3-Sulfolactate + Orthophosphate (R05789, EC 3.1.3.71). Catalysed by 2-phosphosulfolactate phosphatase: BGM20_20750.
3. (2R)-3-Sulfolactate <=> 3-Sulfopyruvate. (2R)-3-Sulfolactate + NAD+ <=> 3-Sulfopyruvate + NADH + H+ (R07136, EC 1.1.1.37). Catalysed by malate dehydrogenase: BGM20_08505.
4. 3-Sulfopyruvate <=> Sulfoacetaldehyde. Reaction R05774. No gene is listed for this step.
5. Sulfoacetaldehyde <=> Coenzyme M. Reaction R09153. No gene is listed for this step.

Glucuronate degradation, glucuronate => pyruvate + glyceraldehyde-3P (module M00061, partly present)
1. D-Glucuronate <=> D-Fructuronate (R01482, EC 5.3.1.12). Catalysed by glucuronate isomerase: BGM20_00430.
2. D-Fructuronate <=> D-Mannonate. Reaction R02454. No gene is listed for this step.
3. D-Mannonate <=> 2-Dehydro-3-deoxy-D-gluconate. D-Mannonate <=> 2-Dehydro-3-deoxy-D-gluconate + H2O (R05606, EC 4.2.1.8). Catalysed by mannonate dehydratase: BGM20_00450.
4. 2-Dehydro-3-deoxy-D-gluconate <=> 2-Dehydro-3-deoxy-6-phospho-D-gluconate. Reaction R01541 (BGM20_04765), as in step 4 of module M00631.
5. 2-Dehydro-3-deoxy-6-phospho-D-gluconate <=> Pyruvate + D-Glyceraldehyde 3-phosphate. Reaction R05605. No gene is listed for this step.

C1-unit interconversion, prokaryotes (module M00140, partly present)
1. Tetrahydrofolate <=> 5,10-Methylenetetrahydrofolate. 5,10-Methylenetetrahydrofolate + Glycine + H2O <=> Tetrahydrofolate + L-Serine (R00945, EC 2.1.2.1). Catalysed by glycine hydroxymethyltransferase: BGM20_12670.
2. 5,10-Methylenetetrahydrofolate <=> 5,10-Methenyltetrahydrofolate. 5,10-Methylenetetrahydrofolate + NADP+ <=> 5,10-Methenyltetrahydrofolate + NADPH (R01220, EC 1.5.1.5). Catalysed by methylenetetrahydrofolate dehydrogenase (NADP+) / methenyltetrahydrofolate cyclohydrolase: BGM20_05915.
3. 5,10-Methenyltetrahydrofolate <=> 10-Formyltetrahydrofolate. 5,10-Methenyltetrahydrofolate + H2O <=> 10-Formyltetrahydrofolate + H+ (R01655, EC 3.5.4.9). Catalysed by methylenetetrahydrofolate dehydrogenase (NADP+) / methenyltetrahydrofolate cyclohydrolase: BGM20_05915.
4. 10-Formyltetrahydrofolate <=> Tetrahydrofolate. Reaction R00943. No gene is listed for this step.

Isoleucine biosynthesis, pyruvate => 2-oxobutanoate (module M00535, partly present)
1. Pyruvate <=> (R)-2-Methylmalate. Reaction R07399. No gene is listed for this step.
2. (R)-2-Methylmalate <=> 2-Methylmaleate. (R)-2-Methylmalate <=> 2-Methylmaleate + H2O (R03896, EC 4.2.1.35). Catalysed by 3-isopropylmalate/(R)-2-methylmalate dehydratase large subunit: BGM20_08060; 3-isopropylmalate/(R)-2-methylmalate dehydratase small subunit: BGM20_08055.
3. 2-Methylmaleate <=> D-erythro-3-Methylmalate. 2-Methylmaleate + H2O <=> D-erythro-3-Methylmalate (R03898, EC 4.2.1.35). Catalysed by 3-isopropylmalate/(R)-2-methylmalate dehydratase large subunit: BGM20_08060; 3-isopropylmalate/(R)-2-methylmalate dehydratase small subunit: BGM20_08055.
4. D-erythro-3-Methylmalate <=> 2-Oxobutanoate. 2-Oxobutanoate + CO2 + NADH + H+ <=> D-erythro-3-Methylmalate + NAD+ (R00994, EC 1.1.1.85). Catalysed by 3-isopropylmalate dehydrogenase: BGM20_08065.

Acylglycerol degradation (module M00098, partly present)
1. Triacylglycerol <=> 1,2-Diacyl-sn-glycerol. Triacylglycerol + H2O <=> 1,2-Diacyl-sn-glycerol + Fatty acid (R02250, EC 3.1.1.3). Catalysed by triacylglycerol lipase: BGM20_16400, BGM20_19355.
2. 1,2-Diacyl-sn-glycerol <=> 1-Acylglycerol. 1,2-Diacyl-sn-glycerol + H2O <=> 1-Acylglycerol + Fatty acid (R02687, EC 3.1.1.3). Catalysed by triacylglycerol lipase: BGM20_16400, BGM20_19355.
3. 1-Acylglycerol <=> Glycerol. Reaction R01351. No gene is listed for this step.

Glycogen degradation, glycogen => glucose-6P (module M00855, partly present)
1. Starch <=> D-Glucose 1-phosphate. Starch + Orthophosphate <=> Amylose + D-Glucose 1-phosphate (R02111, EC 2.4.1.1). Catalysed by glycogen phosphorylase: BGM20_09425; pullulanase: BGM20_08925.
2. D-Glucose 1-phosphate <=> D-Glucose 6-phosphate (R08639, EC 5.4.2.2). Catalysed by phosphoglucomutase: BGM20_19935.

CDP-Abe biosynthesis, Glc-1P => CDP-Abe (module M01030, partly present)
1. D-Glucose 1-phosphate <=> CDP-glucose. CTP + D-Glucose 1-phosphate <=> Diphosphate + CDP-glucose (R00956, EC 2.7.7.33). Catalysed by glucose-1-phosphate cytidylyltransferase: BGM20_18805.
2. CDP-glucose <=> CDP-4-dehydro-6-deoxy-D-glucose. CDP-glucose <=> CDP-4-dehydro-6-deoxy-D-glucose + H2O (R02426, EC 4.2.1.45). Catalysed by CDP-glucose 4,6-dehydratase: BGM20_18810.
3. CDP-4-dehydro-6-deoxy-D-glucose <=> CDP-4-dehydro-3,6-dideoxy-D-glucose. Reaction R03391 or R03392. No gene is listed for this step.
4. CDP-4-dehydro-3,6-dideoxy-D-glucose <=> CDP-abequose. Reaction R08711. No gene is listed for this step.

Further reactions
  Propenoyl-CoA <=> Propanoyl-CoA. Propanoyl-CoA + NADP+ <=> Propenoyl-CoA + NADPH + H+ (R00919, EC 1.3.1.-). Catalysed by acrylyl-CoA reductase (NADPH): BGM20_06715, BGM20_20435.
  Propanoyl-CoA <=> (S)-Methylmalonyl-CoA. ATP + Propanoyl-CoA + HCO3- <=> ADP + Orthophosphate + (S)-Methylmalonyl-CoA (R01859, EC 6.4.1.3). Catalysed by propionyl-CoA carboxylase beta subunit: BGM20_05700.
  (S)-Methylmalonyl-CoA <=> (R)-Methylmalonyl-CoA. (R)-Methylmalonyl-CoA <=> (S)-Methylmalonyl-CoA (R02765, EC 5.1.99.1). Catalysed by methylmalonyl-CoA/ethylmalonyl-CoA epimerase: BGM20_05705.
  Catechol <=> 2-Hydroxymuconate semialdehyde. Catechol + Oxygen <=> 2-Hydroxymuconate semialdehyde (R00816, EC 1.13.11.2). Catalysed by catechol 2,3-dioxygenase: BGM20_19300.
  2-Hydroxymuconate <=> gamma-Oxalocrotonate (R03966, EC 5.3.2.6). Catalysed by 4-oxalocrotonate tautomerase: BGM20_13025.
  4-Methylcatechol <=> 2-Hydroxy-5-methyl-cis,cis-muconic semialdehyde. 4-Methylcatechol + Oxygen <=> 2-Hydroxy-5-methyl-cis,cis-muconic semialdehyde (R05295, EC 1.13.11.2). Catalysed by catechol 2,3-dioxygenase: BGM20_19300.
  2-Hydroxy-5-methyl-cis,cis-muconate <=> 2-Oxo-5-methyl-cis-muconate (R05389, EC 5.3.2.6). Catalysed by 4-oxalocrotonate tautomerase: BGM20_13025.
  3-Oxo-OPC8-CoA <=> OPC6-CoA. OPC6-CoA + Acetyl-CoA <=> CoA + 3-Oxo-OPC8-CoA (R07891, EC 2.3.1.16). Catalysed by acetyl-CoA acyltransferase: BGM20_10525.
  3-Oxo-OPC6-CoA <=> OPC4-CoA. OPC4-CoA + Acetyl-CoA <=> CoA + 3-Oxo-OPC6-CoA (R07895, EC 2.3.1.16). Catalysed by acetyl-CoA acyltransferase: BGM20_10525.
  3-Oxo-OPC4-CoA <=> (+)-7-Isojasmonic acid CoA. (+)-7-Isojasmonic acid CoA + Acetyl-CoA <=> CoA + 3-Oxo-OPC4-CoA (R07899, EC 2.3.1.16). Catalysed by acetyl-CoA acyltransferase: BGM20_10525.
  Pyruvate <=> Oxaloacetate. ATP + Pyruvate + HCO3- <=> ADP + Orthophosphate + Oxaloacetate (R00344, EC 6.4.1.1). Catalysed by pyruvate carboxylase: BGM20_01800.
  (2S)-Ethylmalonyl-CoA <=> (2R)-Ethylmalonyl-CoA (R09979, EC 5.1.99.1). Catalysed by methylmalonyl-CoA/ethylmalonyl-CoA epimerase: BGM20_05705.
  2-Oxoglutarate <=> L-Glutamate. L-Glutamate + NADP+ + H2O <=> 2-Oxoglutarate + Ammonia + NADPH + H+ (R00248, EC 1.4.1.13). Catalysed by glutamate synthase (NADPH) large chain: BGM20_03790; glutamate synthase (NADPH) small chain: BGM20_03785.
  D-Erythrose 4-phosphate + Glycerone phosphate <=> Sedoheptulose 1,7-bisphosphate. Sedoheptulose 1,7-bisphosphate <=> Glycerone phosphate + D-Erythrose 4-phosphate (R01829, EC 4.1.2.13). Catalysed by fructose-bisphosphate aldolase, class II: BGM20_12785.
  Geranylgeranyl diphosphate <=> Prephytoene diphosphate. 2 Geranylgeranyl diphosphate <=> Diphosphate + Prephytoene diphosphate (R02065, EC 2.5.1.32). Catalysed by 15-cis-phytoene synthase: BGM20_20685.
  Prephytoene diphosphate <=> 15-cis-Phytoene. Prephytoene diphosphate <=> Diphosphate + 15-cis-Phytoene (R04218, EC 2.5.1.32). Catalysed by 15-cis-phytoene synthase: BGM20_20685.
  trans-Anhydromevalonate 5-phosphate <=> Isopentenyl phosphate. trans-Anhydromevalonate 5-phosphate <=> Isopentenyl phosphate + CO2 (R12895, EC 4.1.1.126). Catalysed by flavin prenyltransferase: BGM20_16880.
  CTP + D-Ribitol 5-phosphate <=> CDP-ribitol. CTP + D-Ribitol 5-phosphate <=> Diphosphate + CDP-ribitol (R02921, EC 2.7.7.40). Catalysed by D-ribitol-5-phosphate cytidylyltransferase: BGM20_12045.
  5-Aminopentanoate <=> 5-Oxopentanoate. 5-Aminopentanoate + 2-Oxoglutarate <=> 5-Oxopentanoate + L-Glutamate (R02274, EC 2.6.1.48). Catalysed by 4-aminobutyrate aminotransferase / (S)-3-amino-2-methylpropionate transaminase / 5-aminovalerate transaminase: BGM20_17025.
  5-Oxopentanoate <=> Glutarate. 5-Oxopentanoate + NAD+ + H2O <=> Glutarate + NADH + H+ (R02401, EC 1.2.1.20). Catalysed by succinate-semialdehyde dehydrogenase / glutarate-semialdehyde dehydrogenase: gabD.
  L-Lysine <=> D-Lysine (R00460, EC 5.1.1.10). Catalysed by amino-acid racemase: BGM20_11335.
  Hydroxypyruvate <=> D-Glycerate. D-Glycerate + NAD+ <=> Hydroxypyruvate + NADH + H+ (R01388, EC 1.1.1.81). Catalysed by glyoxylate/hydroxypyruvate/2-ketogluconate reductase: BGM20_11465.
  D-Glycerate <=> 2-Phospho-D-glycerate. D-Glycerate + ATP <=> 2-Phospho-D-glycerate + ADP (R08572, EC 2.7.1.165). Catalysed by glycerate 2-kinase: BGM20_14265.
  Glycolate + Oxygen <=> Glyoxylate + Hydrogen peroxide (R00475, EC 1.1.3.15). Catalysed by glycolate dehydrogenase iron-sulfur subunit: BGM20_08290.
  Hydroxypyruvate <=> D-Glycerate. D-Glycerate + NADP+ <=> Hydroxypyruvate + NADPH + H+ (R01392, EC 1.1.1.79, 1.1.1.81). Catalysed by glyoxylate/hydroxypyruvate/2-ketogluconate reductase: BGM20_11465.
  Uridine <=> alpha-D-Ribose 1-phosphate. Uridine + Orthophosphate <=> Uracil + alpha-D-Ribose 1-phosphate (R01876, EC 2.4.2.2). Catalysed by pyrimidine-nucleoside phosphorylase: deoA (BGM20_13975).
  4-Hydroxy-3-polyprenylbenzoate <=> 2-Polyprenylphenol. 2-Polyprenylphenol + CO2 <=> 4-Hydroxy-3-polyprenylbenzoate (R04985, EC 4.1.1.98). Catalysed by flavin prenyltransferase: BGM20_16880.
  2-Methoxy-6-all-trans-polyprenyl-1,4-benzoquinol <=> 5-Methoxy-2-methyl-3-(all-trans-polyprenyl)benzene-1,4-diol. S-Adenosyl-L-methionine + 2-Methoxy-6-all-trans-polyprenyl-1,4-benzoquinol <=> S-Adenosyl-L-homocysteine + 5-Methoxy-2-methyl-3-(all-trans-polyprenyl)benzene-1,4-diol (R09737, EC 2.1.1.201). Catalysed by demethylmenaquinone methyltransferase / 2-methoxy-6-polyprenyl-1,4-benzoquinol methylase: BGM20_05095.
  UDP-glucose <=> UDP-glucuronate. UDP-glucose + H2O + 2 NAD+ <=> UDP-glucuronate + 2 NADH + 2 H+ (R00286, EC 1.1.1.22). Catalysed by UDPglucose 6-dehydrogenase: BGM20_09385, BGM20_11925, BGM20_12310.
  Xylitol <=> D-Xylulose. Xylitol + NAD+ <=> D-Xylulose + NADH + H+ (R01896, EC 1.1.1.14). Catalysed by L-iditol 2-dehydrogenase: BGM20_18225.
  D-Xylulose <=> D-Xylulose 5-phosphate. ATP + D-Xylulose <=> ADP + D-Xylulose 5-phosphate (R01639, EC 2.7.1.17). Catalysed by xylulokinase: BGM20_03320.
  N-Succinyl-2-L-amino-6-oxoheptanedioate <=> N-Succinyl-LL-2,6-diaminoheptanedioate. N-Succinyl-LL-2,6-diaminoheptanedioate + 2-Oxoglutarate <=> N-Succinyl-2-L-amino-6-oxoheptanedioate + L-Glutamate (R04475, EC 2.6.1.17). Catalysed by acetylornithine/N-succinyldiaminopimelate aminotransferase: argD.
  Cob(II)yrinate a,c diamide <=> Adenosyl cobyrinate a,c diamide. 2 ATP + 2 Cob(II)yrinate a,c diamide + [Reduced NADPH---hemoprotein reductase] <=> 2 Triphosphate + 2 Adenosyl cobyrinate a,c diamide + [Oxidized NADPH---hemoprotein reductase] (R12184, EC 2.5.1.17). Catalysed by cob(I)alamin adenosyltransferase: BGM20_10695.
  (3S)-3-Hydroxyadipyl-CoA <=> 3-Oxoadipyl-CoA. (3S)-3-Hydroxyadipyl-CoA + NAD+ <=> 3-Oxoadipyl-CoA + NADH + H+ (R06941, EC 1.1.1.157). Catalysed by 3-hydroxybutyryl-CoA dehydrogenase: BGM20_05825.
  3-Oxoadipyl-CoA <=> Succinyl-CoA. Succinyl-CoA + Acetyl-CoA <=> CoA + 3-Oxoadipyl-CoA (R00829, EC 2.3.1.16). Catalysed by acetyl-CoA acyltransferase: BGM20_10525.
  D-Fructose 6-phosphate <=> D-Mannose 6-phosphate. D-Mannose 6-phosphate <=> D-Fructose 6-phosphate (R00772, EC 5.3.1.8). Catalysed by mannose-6-phosphate isomerase: BGM20_00275, BGM20_12070, BGM20_18025.
  Oxaloacetate <=> L-Aspartate. L-Aspartate + 2-Oxoglutarate <=> Oxaloacetate + L-Glutamate (R00355, EC 2.6.1.1). Catalysed by aspartate aminotransferase: BGM20_04900; aspartate aminotransferase: BGM20_20065.
  N-Acetyl-L-citrulline <=> L-Citrulline. N-Acetyl-L-citrulline + H2O <=> Acetate + L-Citrulline (R09107, EC 3.5.1.16). Catalysed by acetylornithine deacetylase: BGM20_04465.
  Anthraniloyl-CoA <=> 2-Methylquinolin-4-ol. Anthraniloyl-CoA + 2 Malonyl-CoA <=> 2-Methylquinolin-4-ol + 3 CO2 + 3 CoA (R12049, EC 2.3.1.-). Catalysed by acyl carrier protein: BGM20_02350.
  Indoleglycerol phosphate <=> Indole. Indoleglycerol phosphate <=> Indole + D-Glyceraldehyde 3-phosphate (R02340, EC 4.2.1.20). Catalysed by tryptophan synthase alpha chain: BGM20_05030; tryptophan synthase beta chain: BGM20_05035.
  Acetate <=> Acetyl-CoA. ATP + Acetate + CoA <=> AMP + Diphosphate + Acetyl-CoA (R00235, EC 6.2.1.1). Catalysed by acetyl-CoA synthetase: BGM20_08740, BGM20_08805.
  5,10-Methylenetetrahydrofolate <=> 5-Methyltetrahydrofolate. 5-Methyltetrahydrofolate + NAD+ <=> 5,10-Methylenetetrahydrofolate + NADH + H+ (R07168, EC 1.5.1.54). Catalysed by methionine synthase / methylenetetrahydrofolate reductase (NADH): BGM20_20785.
  2-Oxo-3-hydroxy-4-phosphobutanoate <=> O-Phospho-4-hydroxy-L-threonine. O-Phospho-4-hydroxy-L-threonine + 2-Oxoglutarate <=> 2-Oxo-3-hydroxy-4-phosphobutanoate + L-Glutamate (R05085, EC 2.6.1.52). Catalysed by phosphoserine aminotransferase: BGM20_20285.
  L-4-Hydroxyphenylglycine + L-Arginine + L-Serine <=> Nocardicin G. 5 ATP + 3 L-4-Hydroxyphenylglycine + L-Arginine + L-Serine + H2O <=> 5 AMP + 5 Diphosphate + Nocardicin G + L-4-Hydroxyphenylglycyl-L-arginine (R10880). Catalysed by MbtH protein: BGM20_10075.
  Thiamin monophosphate <=> Thiamine. Thiamin monophosphate + H2O <=> Thiamine + Orthophosphate (R02135, EC 3.1.3.1, 3.1.3.100). Catalysed by alkaline phosphatase: BGM20_17960, BGM20_19985; ribosome biogenesis GTPase / thiamine phosphate phosphatase: BGM20_02280.
  Thiamine <=> Thiamin diphosphate. ATP + Thiamine <=> AMP + Thiamin diphosphate (R00619, EC 2.7.6.2). Catalysed by thiamine pyrophosphokinase: BGM20_02290.
  2-trans,6-trans-Farnesal <=> Farnesoic acid. 2-trans,6-trans-Farnesal + NAD+ + H2O <=> Farnesoic acid + NADH + H+ (R08146, EC 1.2.1.3). Catalysed by aldehyde dehydrogenase (NAD+): BGM20_04240, BGM20_13245, BGM20_13695, BGM20_14200.
  L-Threonine <=> 2-Oxobutanoate. L-Threonine <=> 2-Oxobutanoate + Ammonia (R00996, EC 4.3.1.19). Catalysed by threonine dehydratase: BGM20_04585.
  Pimelate <=> Pimeloyl-CoA. ATP + Pimelate + CoA <=> AMP + Diphosphate + Pimeloyl-CoA (R03209, EC 6.2.1.14). Catalysed by 6-carboxyhexanoate--CoA ligase: BGM20_09070.
  7,8-Dihydroneopterin 3'-triphosphate <=> 6-Pyruvoyltetrahydropterin. 7,8-Dihydroneopterin 3'-triphosphate <=> 6-Pyruvoyltetrahydropterin + Triphosphate (R04286, EC 4.2.3.12). Catalysed by 6-pyruvoyltetrahydropterin/6-carboxytetrahydropterin synthase: BGM20_01205.
  Ammonia <=> L-Glutamine. ATP + L-Glutamate + Ammonia <=> ADP + Orthophosphate + L-Glutamine (R00253, EC 6.3.1.2). Catalysed by glutamine synthetase: BGM20_03140.
  L-Arginine <=> L-Ornithine + Urea. L-Arginine + H2O <=> L-Ornithine + Urea (R00551, EC 3.5.3.1). Catalysed by arginase: BGM20_14395.
  3-Oxopropanoate <=> Acetyl-CoA. 3-Oxopropanoate + CoA + NAD+ <=> Acetyl-CoA + CO2 + NADH + H+ (R00705, EC 1.2.1.18, 1.2.1.27). Catalysed by malonate-semialdehyde dehydrogenase (acetylating) / methylmalonate-semialdehyde dehydrogenase: BGM20_14150.
  3-Oxopropanoate <=> Acetyl-CoA. 3-Oxopropanoate + CoA + NADP+ <=> Acetyl-CoA + CO2 + NADPH + H+ (R00706, EC 1.2.1.18). Catalysed by malonate-semialdehyde dehydrogenase (acetylating) / methylmalonate-semialdehyde dehydrogenase: BGM20_14150.
  O-Phospho-L-homoserine <=> L-Threonine. O-Phospho-L-homoserine + H2O <=> L-Threonine + Orthophosphate (R01466, EC 4.2.3.1). Catalysed by threonine synthase: BGM20_10225.
  Reduced FMN <=> FMN. Reduced FMN + NAD+ <=> FMN + NADH + H+ (R05705, EC 1.5.1.39). Catalysed by FMN reductase [NAD(P)H]: BGM20_17005.
  L-Ribulose 5-phosphate <=> D-Xylulose 5-phosphate (R05850, EC 5.1.3.4). Catalysed by L-ribulose-5-phosphate 4-epimerase: BGM20_08335.
  Long-chain acyl-[acyl-carrier protein] <=> Pimeloyl-[acyl-carrier protein]. Long-chain acyl-[acyl-carrier protein] + 2 Reduced flavodoxin + 3 Oxygen <=> Pimeloyl-[acyl-carrier protein] + n-Alkanal + 2 Oxidized flavodoxin + 3 H2O (R10123, EC 1.14.14.46). Catalysed by pimeloyl-[acyl-carrier protein] synthase: BGM20_09045.
  Acetoacetate <=> (R)-3-Hydroxybutanoate. (R)-3-Hydroxybutanoate + NAD+ <=> Acetoacetate + NADH + H+ (R01361, EC 1.1.1.30). Catalysed by 3-hydroxybutyrate dehydrogenase: BGM20_13760.
  L-Serine <=> Pyruvate. L-Serine <=> Pyruvate + Ammonia (R00220, EC 4.3.1.17, 4.3.1.19). Catalysed by L-serine dehydratase: BGM20_02315, BGM20_02320; threonine dehydratase: BGM20_04585.
  3-Aminopropanal <=> beta-Alanine. 3-Aminopropanal + NAD+ + H2O <=> beta-Alanine + NADH + H+ (R00904, EC 1.2.1.3). Catalysed by aldehyde dehydrogenase (NAD+): BGM20_04240, BGM20_13245, BGM20_13695, BGM20_14200.
  8-Amino-7-(carboxyamino)nonanoate <=> Dethiobiotin. 8-Amino-7-(carboxyamino)nonanoate + ATP <=> Dethiobiotin + ADP + Orthophosphate (R12934, EC 6.3.3.3). Catalysed by dethiobiotin synthetase: BGM20_09055.
